One subsystem of Lactobacillus rhamnosus strain ASCC 3018 (Tjmoutinho/Lactobacillus), a genome-scale metabolic model of Lacticaseibacillus rhamnosus: 3 reactions and 3 genes.
The model file names no subsystems; reactions are grouped by the subsystem or pathway that their identifiers have in BiGG, VMH, KEGG or MetaCyc, so a group may be only a fragment of its pathway.

- ACTN ⇌ (S)-Acetoin in the cytosol. (R)-Acetoin racemase (EC 5.1.2.4), encoded by 47715_._208_._peg_._614.
- NADH + H+ + Butanal ⇌ NAD + n-Butanol in the cytosol. rxn02527 (EC 1.1.1.-), encoded by 47715_._208_._peg_._1861.
- ATP + CoA + Acetoacetate → PPi + AMP + H+ + Acetoacetyl-CoA in the cytosol. Acetoacetate:CoA ligase (AMP-forming) (EC 6.2.1.16), encoded by 47715_._208_._peg_._1448.

Subsystem: Butanoate metabolism